# Biosynthesis of nucleotide sugars - Gallibacterium salpingitidis
KEGG pathway gss01250
Organism: Gallibacterium salpingitidis (Prokaryotes > Bacteria > other Gammaproteobacteria > Gallibacterium)
The steps and any description are KEGG's general ones. This genome's genes are matched to them by orthology.
Class: Pathway map

[UDP-MurNAc biosynthesis, Fru-6P => UDP-MurNAc (module M00995, complete in this genome)]
1) D-Fructose 6-phosphate => D-Glucosamine 6-phosphate. L-Glutamine + D-Fructose 6-phosphate <=> L-Glutamate + D-Glucosamine 6-phosphate (R00768, EC 2.6.1.16). Catalysed by glutamine---fructose-6-phosphate transaminase (isomerizing): glmS (NYR30_09030).
2) D-Glucosamine 6-phosphate => alpha-D-Glucosamine 1-phosphate. alpha-D-Glucosamine 1-phosphate <=> D-Glucosamine 6-phosphate (R02060, EC 5.4.2.10). Catalysed by phosphoglucosamine mutase: glmM (NYR30_07190).
3) alpha-D-Glucosamine 1-phosphate => N-Acetyl-alpha-D-glucosamine 1-phosphate. Acetyl-CoA + alpha-D-Glucosamine 1-phosphate <=> CoA + N-Acetyl-alpha-D-glucosamine 1-phosphate (R05332, EC 2.3.1.157). Catalysed by bifunctional UDP-N-acetylglucosamine pyrophosphorylase / glucosamine-1-phosphate N-acetyltransferase: glmU (NYR30_00195).
4) N-Acetyl-alpha-D-glucosamine 1-phosphate => UDP-N-acetyl-alpha-D-glucosamine. UTP + N-Acetyl-alpha-D-glucosamine 1-phosphate <=> Diphosphate + UDP-N-acetyl-alpha-D-glucosamine (R00416, EC 2.7.7.23). Catalysed by bifunctional UDP-N-acetylglucosamine pyrophosphorylase / glucosamine-1-phosphate N-acetyltransferase: glmU.
5) UDP-N-acetyl-alpha-D-glucosamine => UDP-N-acetyl-3-(1-carboxyvinyl)-D-glucosamine. Phosphoenolpyruvate + UDP-N-acetyl-alpha-D-glucosamine <=> UDP-N-acetyl-3-(1-carboxyvinyl)-D-glucosamine + Orthophosphate (R00660, EC 2.5.1.7). Catalysed by UDP-N-acetylglucosamine 1-carboxyvinyltransferase: murA (NYR30_13075).
6) UDP-N-acetyl-3-(1-carboxyvinyl)-D-glucosamine => UDP-N-acetylmuramate. UDP-N-acetylmuramate + NAD+ <=> UDP-N-acetyl-3-(1-carboxyvinyl)-D-glucosamine + NADH + H+ (R03191, EC 1.3.1.98). Catalysed by UDP-N-acetylmuramate dehydrogenase: murB (NYR30_13440). Alternatively: UDP-N-acetylmuramate + NADP+ <=> UDP-N-acetyl-3-(1-carboxyvinyl)-D-glucosamine + NADPH + H+ (R03192, EC 1.3.1.98). Catalysed by UDP-N-acetylmuramate dehydrogenase: murB.

[ADP-LDmanHep biosynthesis, sedoheptulose-7P => ADP-LDmanHep (module M00064, complete in this genome)]
1) Sedoheptulose 7-phosphate <=> D-glycero-beta-D-manno-Heptose 7-phosphate (R05645, EC 5.3.1.28). Catalysed by D-sedoheptulose 7-phosphate isomerase: lpcA (NYR30_03080).
2) D-glycero-beta-D-manno-Heptose 7-phosphate => D-glycero-beta-D-manno-Heptose 1,7-bisphosphate. ATP + D-glycero-beta-D-manno-Heptose 7-phosphate <=> ADP + D-glycero-beta-D-manno-Heptose 1,7-bisphosphate (R05646, EC 2.7.1.167). Catalysed by D-beta-D-heptose 7-phosphate kinase / D-beta-D-heptose 1-phosphate adenosyltransferase: hldE (NYR30_05780).
3) D-glycero-beta-D-manno-Heptose 1,7-bisphosphate => D-glycero-beta-D-manno-Heptose 1-phosphate. D-glycero-beta-D-manno-Heptose 1,7-bisphosphate + H2O <=> D-glycero-beta-D-manno-Heptose 1-phosphate + Orthophosphate (R05647, EC 3.1.3.82). Catalysed by D-glycero-D-manno-heptose 1,7-bisphosphate phosphatase: gmhB (NYR30_02465).
4) D-glycero-beta-D-manno-Heptose 1-phosphate => ADP-D-glycero-beta-D-manno-heptose. ATP + D-glycero-beta-D-manno-Heptose 1-phosphate <=> Diphosphate + ADP-D-glycero-beta-D-manno-heptose (R05644, EC 2.7.7.70). Catalysed by D-beta-D-heptose 7-phosphate kinase / D-beta-D-heptose 1-phosphate adenosyltransferase: hldE.
5) ADP-D-glycero-beta-D-manno-heptose <=> ADP-L-glycero-beta-D-manno-heptose (R05176, EC 5.1.3.20). Catalysed by ADP-L-glycero-D-manno-heptose 6-epimerase: rfaD (NYR30_02375).

[CMP-KDO biosynthesis, ribulose-5P => CMP-KDO (module M00063, complete in this genome)]
1) D-Ribulose 5-phosphate => D-Arabinose 5-phosphate. D-Arabinose 5-phosphate <=> D-Ribulose 5-phosphate (R01530, EC 5.3.1.13). Catalysed by arabinose-5-phosphate isomerase: NYR30_05695.
2) D-Arabinose 5-phosphate => 3-Deoxy-D-manno-octulosonate 8-phosphate. 3-Deoxy-D-manno-octulosonate 8-phosphate + Orthophosphate <=> Phosphoenolpyruvate + D-Arabinose 5-phosphate + H2O (R03254, EC 2.5.1.55). Catalysed by 2-dehydro-3-deoxyphosphooctonate aldolase (KDO 8-P synthase): kdsA (NYR30_05900).
3) 3-Deoxy-D-manno-octulosonate 8-phosphate => 3-Deoxy-D-manno-octulosonate. 3-Deoxy-D-manno-octulosonate 8-phosphate + H2O <=> 3-Deoxy-D-manno-octulosonate + Orthophosphate (R03350, EC 3.1.3.45). Catalysed by 3-deoxy-D-manno-octulosonate 8-phosphate phosphatase (KDO 8-P phosphatase): NYR30_05690.
4) 3-Deoxy-D-manno-octulosonate => CMP-3-deoxy-D-manno-octulosonate. CTP + 3-Deoxy-D-manno-octulosonate <=> Diphosphate + CMP-3-deoxy-D-manno-octulosonate (R03351, EC 2.7.7.38). Catalysed by 3-deoxy-manno-octulosonate cytidylyltransferase (CMP-KDO synthetase): kdsB (NYR30_09290).

[GDP-Man biosynthesis, Fru-6P => GDP-Man (module M01000, complete in this genome)]
1) D-Fructose 6-phosphate <=> D-Mannose 6-phosphate. D-Mannose 6-phosphate <=> D-Fructose 6-phosphate (R00772, EC 5.3.1.8). Catalysed by mannose-6-phosphate isomerase: manA (NYR30_02070); mannose-1-phosphate guanylyltransferase / mannose-6-phosphate isomerase: NYR30_03980.
2) D-Mannose 6-phosphate <=> D-Mannose 1-phosphate (R01818, EC 5.4.2.8). Catalysed by phosphomannomutase: NYR30_00825.
3) D-Mannose 1-phosphate => GDP-mannose. GTP + D-Mannose 1-phosphate <=> Diphosphate + GDP-mannose (R00885, EC 2.7.7.13). Catalysed by mannose-1-phosphate guanylyltransferase / mannose-6-phosphate isomerase: NYR30_03980.

[GDP-6-deoxy-Tal biosynthesis, GDP-Man => GDP-6-deoxy-Tal (module M01019, complete in this genome)]
1) GDP-mannose => GDP-4-dehydro-6-deoxy-D-mannose. GDP-mannose <=> GDP-4-dehydro-6-deoxy-D-mannose + H2O (R00888, EC 4.2.1.47). Catalysed by GDPmannose 4,6-dehydratase: gmd (NYR30_04020).
2) GDP-4-dehydro-6-deoxy-D-mannose => GDP-6-deoxy-D-talose. GDP-6-deoxy-D-talose + NAD+ <=> GDP-4-dehydro-6-deoxy-D-mannose + NADH + H+ (R03396, EC 1.1.1.135). Catalysed by GDP-6-deoxy-D-talose 4-dehydrogenase: NYR30_04025. Alternatively: GDP-6-deoxy-D-talose + NADP+ <=> GDP-4-dehydro-6-deoxy-D-mannose + NADPH + H+ (R03398, EC 1.1.1.135). Catalysed by GDP-6-deoxy-D-talose 4-dehydrogenase: NYR30_04025.

[UDP-Gal biosynthesis, Gal => UDP-Gal (module M00554, complete in this genome)]
1) alpha-D-Galactose => alpha-D-Galactose 1-phosphate. ATP + alpha-D-Galactose <=> ADP + alpha-D-Galactose 1-phosphate (R01092, EC 2.7.1.6). Catalysed by galactokinase: galK (NYR30_09655).
2) alpha-D-Galactose 1-phosphate => UDP-alpha-D-galactose. UDP-glucose + alpha-D-Galactose 1-phosphate <=> D-Glucose 1-phosphate + UDP-alpha-D-galactose (R00955, EC 2.7.7.12). Catalysed by UDPglucose--hexose-1-phosphate uridylyltransferase: galT (NYR30_09650).

[GDP-DDmanHep biosynthesis, sedoheptulose-7P => GDP-DDmanHep (module M01028, partly present)]
1) Sedoheptulose 7-phosphate <=> D-glycero-alpha-D-manno-Heptose 7-phosphate (R09769, EC 5.3.1.28). Catalysed by D-sedoheptulose 7-phosphate isomerase: lpcA.
2) D-glycero-alpha-D-manno-Heptose 7-phosphate => D-glycero-alpha-D-manno-Heptose 1,7-bisphosphate. Reaction R09770. No gene is listed for this step.
3) D-glycero-alpha-D-manno-Heptose 1,7-bisphosphate => D-glycero-alpha-D-manno-Heptose 1-phosphate. D-glycero-alpha-D-manno-Heptose 1,7-bisphosphate + H2O <=> D-glycero-alpha-D-manno-Heptose 1-phosphate + Orthophosphate (R09771, EC 3.1.3.83). Catalysed by D-glycero-D-manno-heptose 1,7-bisphosphate phosphatase: gmhB.
4) D-glycero-alpha-D-manno-Heptose 1-phosphate => GDP-D-glycero-alpha-D-manno-heptose. Reaction R09772. No gene is listed for this step.

[Further reactions]
- N-Acetylneuraminate <=> CMP-N-acetylneuraminate. CTP + N-Acetylneuraminate <=> Diphosphate + CMP-N-acetylneuraminate (R01117, EC 2.7.7.43). Catalysed by N-acylneuraminate cytidylyltransferase: NYR30_07145.
- dTDP-glucose => dTDP-4-oxo-6-deoxy-D-glucose. dTDP-glucose <=> dTDP-4-oxo-6-deoxy-D-glucose + H2O (R06513, EC 4.2.1.46). Catalysed by dTDP-glucose 4,6-dehydratase: rfbB (NYR30_04030).
- 1,6-Anhydro-N-acetyl-beta-muramate => N-Acetylmuramic acid 6-phosphate. ATP + 1,6-Anhydro-N-acetyl-beta-muramate + H2O <=> ADP + N-Acetylmuramic acid 6-phosphate (R12755, EC 2.7.1.170). Catalysed by anhydro-N-acetylmuramic acid kinase: NYR30_12795.
- D-Glucose 1-phosphate => UDP-glucose. UTP + D-Glucose 1-phosphate <=> Diphosphate + UDP-glucose (R00289, EC 2.7.7.9). Catalysed by UTP--glucose-1-phosphate uridylyltransferase: galU (NYR30_00830).
- UDP-glucose <=> UDP-alpha-D-galactose (R00291, EC 5.1.3.2). Catalysed by UDP-glucose 4-epimerase: galE (NYR30_03905).
- D-Glucose 1-phosphate => ADP-glucose. ATP + D-Glucose 1-phosphate <=> Diphosphate + ADP-glucose (R00948, EC 2.7.7.27). Catalysed by glucose-1-phosphate adenylyltransferase: glgC (NYR30_05500).
- alpha-D-Glucose 6-phosphate <=> D-Fructose 6-phosphate (R13199, EC 5.3.1.9). Catalysed by glucose-6-phosphate isomerase: pgi (NYR30_02165).
- D-Fructose => D-Fructose 6-phosphate. ATP + D-Fructose <=> ADP + D-Fructose 6-phosphate (R00760, EC 2.7.1.4). Catalysed by fructokinase: NYR30_13620.

[Modules complete in this genome]
- CMP-KDO biosynthesis, ribulose-5P => CMP-KDO (M00063)
- ADP-LDmanHep biosynthesis, sedoheptulose-7P => ADP-LDmanHep (M00064)
- UDP-Gal biosynthesis, Gal => UDP-Gal (M00554)
- UDP-GlcNAc biosynthesis, prokaryotes, Fru-6P => UDP-GlcNAc (M00909)
- UDP-MurNAc biosynthesis, Fru-6P => UDP-MurNAc (M00995)
- GDP-Man biosynthesis, Fru-6P => GDP-Man (M01000)
- GDP-6-deoxy-Tal biosynthesis, GDP-Man => GDP-6-deoxy-Tal (M01019)
